fatty acid salvage in an organism or community that the file does not name
Subsystem of SRR22360824_bin.17 (ParkinsonLab/Chicken_microbiome), a genome-scale metabolic model of an organism or community that the file does not name. It holds 33 reactions.

- ATP + CoA + Butyrate -> PPi + H+ + AMP + Butyryl-CoA in the cytosol. Butanoate:CoA ligase (AMP-forming) (EC 6.2.1.3), no gene assigned. KEGG R01176; MetaNetX MNXR106852.
- ATP + CoA + Palmitate -> PPi + H+ + AMP + Palmitoyl-CoA in the cytosol. Palmitate:CoA ligase (AMP-forming) (EC 6.2.1.3), no gene assigned. KEGG R01280; MetaNetX MNXR99153.
- ATP + CoA + fa1 -> PPi + AMP + fa1coa in the cytosol. FACOAL140(ISO) (EC 6.2.1.3), no gene assigned.
- ATP + CoA + fa4 -> PPi + AMP + fa4coa in the cytosol. FACOAL150(anteiso) (EC 6.2.1.3), no gene assigned.
- ATP + CoA + fa3 -> PPi + AMP + fa3coa in the cytosol. FACOAL150(ISO) (EC 6.2.1.3), no gene assigned.
- ATP + CoA + fa6 -> PPi + AMP + fa6coa in the cytosol. FACOAL160(ISO) (EC 6.2.1.3), no gene assigned.
- ATP + CoA + fa12 -> PPi + AMP + fa12coa in the cytosol. FACOAL170(anteiso) (EC 6.2.1.3), no gene assigned.
- ATP + CoA + fa11 -> PPi + AMP + fa11coa in the cytosol. FACOAL170(ISO) (EC 6.2.1.3), no gene assigned.
- ATP + CoA + Myristic acid -> PPi + H+ + AMP + Myristoyl-CoA in the cytosol. acyl-coenzyme A ligase (EC 6.2.1.3), no gene assigned.
- ATP [cytosol] + CoA [cytosol] + H+ [extracellular space] + Decanoate [extracellular space] -> PPi [cytosol] + 2 H+ [cytosol] + AMP [cytosol] + Decanoyl-CoA [cytosol]. fatty-acid-CoA ligase (decanoate transport via vectoral Co-A coupling) (EC 6.2.1.3), no gene assigned.
- ATP [cytosol] + CoA [cytosol] + H+ [extracellular space] + ddca [extracellular space] -> PPi [cytosol] + 2 H+ [cytosol] + AMP [cytosol] + Lauroyl-CoA [cytosol]. fatty-acid-CoA ligase (dodecanoate transport via vectoral Co-A coupling) (EC 6.2.1.3), no gene assigned.
- ATP [cytosol] + CoA [cytosol] + H+ [extracellular space] + Myristic acid [extracellular space] -> PPi [cytosol] + 2 H+ [cytosol] + AMP [cytosol] + Myristoyl-CoA [cytosol]. fatty-acid-CoA ligase (tetradecanoate transport via vectoral Co-A coupling) (EC 6.2.1.3), no gene assigned.
- ATP [cytosol] + CoA [cytosol] + H+ [extracellular space] + tetradecenoate [extracellular space] -> PPi [cytosol] + H+ [cytosol] + AMP [cytosol] + Tetradecenoyl-CoA [cytosol]. fatty-acid-CoA ligase (tetradecenoate transport via vectoral Co-A coupling) (EC 6.2.1.3), no gene assigned.
- ATP [cytosol] + CoA [cytosol] + H+ [extracellular space] + Palmitate [extracellular space] -> PPi [cytosol] + 2 H+ [cytosol] + AMP [cytosol] + Palmitoyl-CoA [cytosol]. fatty-acid-CoA ligase (hexadecanoate transport via vectoral Co-A coupling) (EC 6.2.1.3), no gene assigned.
- ATP [cytosol] + CoA [cytosol] + H+ [extracellular space] + hexadecenoate [extracellular space] -> PPi [cytosol] + H+ [cytosol] + AMP [cytosol] + Hexadecenoyl-CoA [cytosol]. fatty-acid-CoA ligase (hexadecenoate transport via vectoral Co-A coupling) (EC 6.2.1.3), no gene assigned.
- ATP [cytosol] + CoA [cytosol] + H+ [extracellular space] + ocdca [extracellular space] -> PPi [cytosol] + 2 H+ [cytosol] + AMP [cytosol] + strcoa [cytosol]. fatty-acid-CoA ligase (octadecanoate transport via vectoral Co-A coupling) (EC 6.2.1.3), no gene assigned.
- ATP [cytosol] + CoA [cytosol] + H+ [extracellular space] + octadecenoate [extracellular space] -> PPi [cytosol] + H+ [cytosol] + AMP [cytosol] + Octadecenoyl-CoA [cytosol]. fatty-acid-CoA ligase (octadecenoate transport via vectoral Co-A coupling) (EC 6.2.1.3), no gene assigned.
- ATP [cytosol] + CoA [cytosol] + H+ [extracellular space] + Hexanoate [extracellular space] -> PPi [cytosol] + 2 H+ [cytosol] + AMP [cytosol] + Hexanoyl-CoA [cytosol]. fatty-acid-CoA ligase (hexanoate transport via vectoral Co-A coupling) (EC 6.2.1.3), no gene assigned.
- ATP [cytosol] + CoA [cytosol] + H+ [extracellular space] + octanoate [extracellular space] -> PPi [cytosol] + 2 H+ [cytosol] + AMP [cytosol] + Octanoyl-CoA [cytosol]. fatty-acid-CoA ligase (octanoate transport via vectoral Co-A coupling) (EC 6.2.1.3), no gene assigned.
- ATP + CoA + octanoate -> PPi + H+ + AMP + Octanoyl-CoA in the cytosol. octanoyl-CoA ligase (EC 6.2.1.3), no gene assigned. MetaNetX MNXR99205.
- ATP + CoA + octadecynoate -> PPi + AMP + Octadecynoyl-CoA in the cytosol. fatty-acid--CoA ligase (octadecynoate) (EC 6.2.1.3), no gene assigned.
- ATP + CoA + ocdca -> PPi + H+ + AMP + strcoa in the cytosol. acyl-coenzyme A ligase (EC 6.2.1.3), no gene assigned. MetaNetX MNXR99164.
- ATP + CoA + ddca -> PPi + H+ + AMP + Lauroyl-CoA in the cytosol. acyl-coenzyme A ligase (EC 6.2.1.3), no gene assigned. MetaNetX MNXR120051.
- ATP + CoA + Decanoate -> PPi + H+ + AMP + Decanoyl-CoA in the cytosol. fatty-acid--CoA ligase (decanoate), peroxisomal (EC 6.2.1.3), no gene assigned. MetaNetX MNXR118203.
- ATP + CoA + Fatty acid (Iso-C16:1) <-> PPi + H+ + AMP + Iso-C16:1 CoA in the cytosol. fatty-acid--CoA ligase (Iso-C16:1) (EC 6.2.1.3), no gene assigned.
- ATP + CoA + Fatty acid (Anteiso-C17:1) <-> PPi + H+ + AMP + Anteiso-C17:1 CoA in the cytosol. fatty-acid--CoA ligase (anteiso-C17:1) (EC 6.2.1.3), no gene assigned.
- ATP + CoA + Fatty acid (Iso-C17:1) <-> PPi + H+ + AMP + Iso-C17:1 CoA in the cytosol. fatty-acid--CoA ligase (Iso-C17:1) (EC 6.2.1.3), no gene assigned.
- ATP + CoA + fa1 -> PPi + AMP + Iso-C14:0 CoA in the cytosol. fatty-acid--CoA ligase (Iso-C14:0) (EC 6.2.1.3), no gene assigned.
- ATP + CoA + fa4 -> PPi + AMP + Anteiso-C15:0 CoA in the cytosol. fatty-acid--CoA ligase (anteiso-C15:0) (EC 6.2.1.3), no gene assigned.
- ATP + CoA + fa3 -> PPi + AMP + Iso-C15:0 CoA in the cytosol. fatty-acid--CoA ligase (Iso-C15:0) (EC 6.2.1.3), no gene assigned.
- ATP + CoA + fa6 -> PPi + AMP + Iso-C16:0 CoA in the cytosol. fatty-acid--CoA ligase (Iso-C16:0) (EC 6.2.1.3), no gene assigned.
- ATP + CoA + fa11 -> PPi + AMP + Iso-C17:0 CoA in the cytosol. fatty-acid--CoA ligase (Iso-C17:0) (EC 6.2.1.3), no gene assigned.
- ATP + CoA + Oleate -> PPi + H+ + AMP + cis-octadec-9-enoyl-coa in the cytosol. acyl coa transferase (c18:1(c9)) (EC 6.2.1.3), no gene assigned. MetaNetX MNXR122919.